One subsystem of AGORA2 Escherichia coli KTE218, a genome-scale metabolic model of Escherichia coli KTE218, version 2.01: 1135 reactions (part 1 of 6).

- 1,5-Diaminopentane [extracellular space] ⇌ 1,5-Diaminopentane [periplasm]. 1,5-Diaminopentane diffusion extracellular to periplasm, no gene assigned.
- 1,5-Diaminopentane [cytosol] + H+ [periplasm] + L-lysine [periplasm] ⇌ 1,5-Diaminopentane [periplasm] + H+ [cytosol] + L-lysine [cytosol]. Lysine/Cadaverine antiporter, periplasmatic, no gene assigned.
- H+ [periplasm] + L-lysine [periplasm] ⇌ H+ [cytosol] + L-lysine [cytosol]. L-lysine reversible transport via proton symport, periplasmatic, no gene assigned.
- H+ [periplasm] + L-lysine [cytosol] → H+ [cytosol] + L-lysine [periplasm]. L-lysine transport out via proton antiport (cytoplasm to extracellular), periplasmatic, no gene assigned.
- L-lysine [extracellular space] ⇌ L-lysine [periplasm]. L-lysine diffusion extracellular to periplasm, no gene assigned.
- 1,5-Diaminopentane [cytosol] → 1,5-Diaminopentane [periplasm]. 1,5-Diaminopentane (cadaverine) export, periplasmatic, no gene assigned.
- 1-hydroxy S-ibuprofen-glucuronide [extracellular space] ⇌ 1-hydroxy S-ibuprofen-glucuronide [periplasm]. 1-hydroxy S-ibuprofen-glucuronide diffusion extracellular to periplasm, no gene assigned.
- 1-hydroxy S-ibuprofen-glucuronide [periplasm] + H+ [periplasm] → 1-hydroxy S-ibuprofen-glucuronide [cytosol] + H+ [cytosol]. Glucuronate transport in via proton symport (in),1-hydroxy S-ibuprofen-glucuronide, periplasmatic, no gene assigned.
- 1-hydroxy S-ibuprofen [cytosol] → 1-hydroxy S-ibuprofen [periplasm]. beta-glucuronidase reaction product export,1-hydroxy S-ibuprofen, periplasmatic, no gene assigned.
- 1-hydroxy S-ibuprofen [extracellular space] ⇌ 1-hydroxy S-ibuprofen [periplasm]. 1-hydroxy S-ibuprofen diffusion extracellular to periplasm, no gene assigned.
- 1-OH-midazolam-glucuronide [extracellular space] ⇌ 1-OH-midazolam-glucuronide [periplasm]. 1-OH-midazolam-glucuronide diffusion extracellular to periplasm, no gene assigned.
- 1-OH-midazolam-glucuronide [periplasm] + H+ [periplasm] → 1-OH-midazolam-glucuronide [cytosol] + H+ [cytosol]. Glucuronate transport in via proton symport 1-OH-midazolam-glucuronide, periplasmatic, no gene assigned.
- 1-OH-midazolam [cytosol] → 1-OH-midazolam [periplasm]. beta-glucuronidase reaction product export 1-OH-midazolam, periplasmatic, no gene assigned.
- 1-OH-midazolam [extracellular space] ⇌ 1-OH-midazolam [periplasm]. 1-OH-midazolam diffusion extracellular to periplasm, no gene assigned.
- 2-Dehydro-3-deoxy-D-gluconate [extracellular space] ⇌ 2-Dehydro-3-deoxy-D-gluconate [periplasm]. 2-Dehydro-3-deoxy-D-gluconate diffusion extracellular to periplasm, no gene assigned.
- 2-Dehydro-3-deoxy-D-gluconate [periplasm] + H+ [periplasm] ⇌ 2-Dehydro-3-deoxy-D-gluconate [cytosol] + H+ [cytosol]. 2-dehydro-3-deoxy-D-gluconate transport via proton symport, reversible, periplasmatic, no gene assigned.
- 2-Demethylmenaquinone 8 [extracellular space] ⇌ 2-Demethylmenaquinone 8 [periplasm]. 2-Demethylmenaquinone 8 diffusion extracellular to periplasm, no gene assigned.
- 2-Demethylmenaquinone 8 [periplasm] + ATP [cytosol] + H2O [cytosol] → 2-Demethylmenaquinone 8 [cytosol] + ADP [cytosol] + H+ [cytosol] + phosphate [cytosol]. 2-Demethylmenaquinone 8 uptake via ABC transporter, periplasmatic, no gene assigned.
- 2-hydroxy-atorvastatin-acyl-glucuronide [extracellular space] ⇌ 2-hydroxy-atorvastatin-acyl-glucuronide [periplasm]. 2-hydroxy-atorvastatin-acyl-glucuronide diffusion extracellular to periplasm, no gene assigned.
- 2-hydroxy-atorvastatin-acyl-glucuronide [periplasm] + H+ [periplasm] → 2-hydroxy-atorvastatin-acyl-glucuronide [cytosol] + H+ [cytosol]. Glucuronate transport in via proton symport 2-hydroxy-atorvastatin-acyl-glucuronide, periplasmatic, no gene assigned.
- 2-hydroxy-atorvastatin-acid / ortho-hydroxy-atorvastatin acid [cytosol] → 2-hydroxy-atorvastatin-acid / ortho-hydroxy-atorvastatin acid [periplasm]. beta-glucuronidase reaction product export 2-hydroxy-atorvastatin-acid / ortho-hydroxy-atorvastatin acid, periplasmatic, no gene assigned.
- 2-hydroxy-atorvastatin-acid / ortho-hydroxy-atorvastatin acid [extracellular space] ⇌ 2-hydroxy-atorvastatin-acid / ortho-hydroxy-atorvastatin acid [periplasm]. 2-hydroxy-atorvastatin-acid / ortho-hydroxy-atorvastatin acid diffusion extracellular to periplasm, no gene assigned.
- 2-hydroxy-atorvastatin-lactone-glucuronide [extracellular space] ⇌ 2-hydroxy-atorvastatin-lactone-glucuronide [periplasm]. 2-hydroxy-atorvastatin-lactone-glucuronide diffusion extracellular to periplasm, no gene assigned.
- 2-hydroxy-atorvastatin-lactone-glucuronide [periplasm] + H+ [periplasm] → 2-hydroxy-atorvastatin-lactone-glucuronide [cytosol] + H+ [cytosol]. Glucuronate transport in via proton symport 2-hydroxy-atorvastatin-lactone-glucuronide, periplasmatic, no gene assigned.
- 2-hydroxy-atorvastatin-lactone / ortho-hydroxy-atorvastatin lactone [cytosol] → 2-hydroxy-atorvastatin-lactone / ortho-hydroxy-atorvastatin lactone [periplasm]. beta-glucuronidase reaction product export 2-hydroxy-atorvastatin-lactone / ortho-hydroxy-atorvastatin lactone, periplasmatic, no gene assigned.
- 2-hydroxy-atorvastatin-lactone / ortho-hydroxy-atorvastatin lactone [extracellular space] ⇌ 2-hydroxy-atorvastatin-lactone / ortho-hydroxy-atorvastatin lactone [periplasm]. 2-hydroxy-atorvastatin-lactone / ortho-hydroxy-atorvastatin lactone diffusion extracellular to periplasm, no gene assigned.
- 2-hydroxy S-ibuprofen-glucuronide [extracellular space] ⇌ 2-hydroxy S-ibuprofen-glucuronide [periplasm]. 2-hydroxy S-ibuprofen-glucuronide diffusion extracellular to periplasm, no gene assigned.
- 2-hydroxy S-ibuprofen-glucuronide [periplasm] + H+ [periplasm] → 2-hydroxy S-ibuprofen-glucuronide [cytosol] + H+ [cytosol]. Glucuronate transport in via proton symport (in),2-hydroxy S-ibuprofen-glucuronide, periplasmatic, no gene assigned.
- 2-hydroxy-S-ibuprofen [cytosol] → 2-hydroxy-S-ibuprofen [periplasm]. beta-glucuronidase reaction product export,2-hydroxy-S-ibuprofen, periplasmatic, no gene assigned.
- 2-hydroxy-S-ibuprofen [extracellular space] ⇌ 2-hydroxy-S-ibuprofen [periplasm]. 2-hydroxy-S-ibuprofen diffusion extracellular to periplasm, no gene assigned.
- 2-Hydroxyphenylacetate [extracellular space] ⇌ 2-Hydroxyphenylacetate [periplasm]. 2-Hydroxyphenylacetate diffusion extracellular to periplasm, no gene assigned.
- 2-Hydroxyphenylacetate [periplasm] + H+ [periplasm] ⇌ 2-Hydroxyphenylacetate [cytosol] + H+ [cytosol]. 2-Hydroxyphenylacetate transport in via proton symport reversible, periplasmatic, no gene assigned.
- 2-Oxobutanoate [extracellular space] ⇌ 2-Oxobutanoate [periplasm]. 2-Oxobutanoate diffusion extracellular to periplasm, no gene assigned.
- 2-Oxobutanoate [periplasm] + H+ [periplasm] ⇌ 2-Oxobutanoate [cytosol] + H+ [cytosol]. 2-Oxobutanoate transport via proton symport, reversible, periplasmatic, no gene assigned.
- 2-Hydroxy Carbamazepine Glucuronide [extracellular space] ⇌ 2-Hydroxy Carbamazepine Glucuronide [periplasm]. 2-Hydroxy Carbamazepine Glucuronide diffusion extracellular to periplasm, no gene assigned.
- 2-Hydroxy Carbamazepine Glucuronide [periplasm] + H+ [periplasm] → 2-Hydroxy Carbamazepine Glucuronide [cytosol] + H+ [cytosol]. Glucuronate transport in via proton symport 2-Hydroxy Carbamazepine Glucuronide, periplasmatic, no gene assigned.
- 2-Hydroxycarbamazepine [cytosol] → 2-Hydroxycarbamazepine [periplasm]. beta-glucuronidase reaction product export 2-Hydroxycarbamazepine, periplasmatic, no gene assigned.
- 2-Hydroxycarbamazepine [extracellular space] ⇌ 2-Hydroxycarbamazepine [periplasm]. 2-Hydroxycarbamazepine diffusion extracellular to periplasm, no gene assigned.
- 2-Hydroxymetronidazole Glucuronide [extracellular space] ⇌ 2-Hydroxymetronidazole Glucuronide [periplasm]. 2-Hydroxymetronidazole Glucuronide diffusion extracellular to periplasm, no gene assigned.
- 2-Hydroxymetronidazole Glucuronide [periplasm] + H+ [periplasm] → 2-Hydroxymetronidazole Glucuronide [cytosol] + H+ [cytosol]. Glucuronate transport in via proton symport 2-Hydroxymetronidazole Glucuronide, periplasmatic, no gene assigned.
- 2-Hydroxymetronidazole [cytosol] → 2-Hydroxymetronidazole [periplasm]. beta-glucuronidase reaction product export 2-Hydroxymetronidazole, periplasmatic, no gene assigned.
- 2-Hydroxymetronidazole [extracellular space] ⇌ 2-Hydroxymetronidazole [periplasm]. 2-Hydroxymetronidazole diffusion extracellular to periplasm, no gene assigned.
- 3-hydroxy S-ibuprofen-glucuronide [extracellular space] ⇌ 3-hydroxy S-ibuprofen-glucuronide [periplasm]. 3-hydroxy S-ibuprofen-glucuronide diffusion extracellular to periplasm, no gene assigned.
- 3-hydroxy S-ibuprofen-glucuronide [periplasm] + H+ [periplasm] → 3-hydroxy S-ibuprofen-glucuronide [cytosol] + H+ [cytosol]. Glucuronate transport in via proton symport (in),3-hydroxy S-ibuprofen-glucuronide, periplasmatic, no gene assigned.
- 3-hydroxy S-ibuprofen [cytosol] → 3-hydroxy S-ibuprofen [periplasm]. beta-glucuronidase reaction product export,3-hydroxy S-ibuprofen, periplasmatic, no gene assigned.
- 3-hydroxy S-ibuprofen [extracellular space] ⇌ 3-hydroxy S-ibuprofen [periplasm]. 3-hydroxy S-ibuprofen diffusion extracellular to periplasm, no gene assigned.
- 3-methoxy-acetaminophen [cytosol] → 3-methoxy-acetaminophen [periplasm]. beta-glucuronidase reaction product export 3-methoxy-acetaminophen, periplasmatic, no gene assigned.
- 3-methoxy-acetaminophen [extracellular space] ⇌ 3-methoxy-acetaminophen [periplasm]. 3-methoxy-acetaminophen diffusion extracellular to periplasm, no gene assigned.
- 3-Hydroxy Carbamazepine Glucuronide [extracellular space] ⇌ 3-Hydroxy Carbamazepine Glucuronide [periplasm]. 3-Hydroxy Carbamazepine Glucuronide diffusion extracellular to periplasm, no gene assigned.
- 3-Hydroxy Carbamazepine Glucuronide [periplasm] + H+ [periplasm] → 3-Hydroxy Carbamazepine Glucuronide [cytosol] + H+ [cytosol]. Glucuronate transport in via proton symport 3-Hydroxy Carbamazepine Glucuronide, periplasmatic, no gene assigned.
- 3-Hydroxycarbamazepine [cytosol] → 3-Hydroxycarbamazepine [periplasm]. beta-glucuronidase reaction product export 3-Hydroxycarbamazepine, periplasmatic, no gene assigned.
- 3-Hydroxycarbamazepine [extracellular space] ⇌ 3-Hydroxycarbamazepine [periplasm]. 3-Hydroxycarbamazepine diffusion extracellular to periplasm, no gene assigned.
- 3-Hydroxydesloratadine Glucuronide [extracellular space] ⇌ 3-Hydroxydesloratadine Glucuronide [periplasm]. 3-Hydroxydesloratadine Glucuronide diffusion extracellular to periplasm, no gene assigned.
- 3-Hydroxydesloratadine Glucuronide [periplasm] + H+ [periplasm] → 3-Hydroxydesloratadine Glucuronide [cytosol] + H+ [cytosol]. Glucuronate transport in via proton symport 3-Hydroxydesloratadine Glucuronide, periplasmatic, no gene assigned.
- 3-Hydroxydesloratadine [cytosol] → 3-Hydroxydesloratadine [periplasm]. beta-glucuronidase reaction product export 3-Hydroxydesloratadine, periplasmatic, no gene assigned.
- 3-Hydroxydesloratadine [extracellular space] ⇌ 3-Hydroxydesloratadine [periplasm]. 3-Hydroxydesloratadine diffusion extracellular to periplasm, no gene assigned.
- 3-Hydroxy N-Desethylamiodarone Glucuronide (3-Hydroxy_MDEA_Glc) (M15) [extracellular space] ⇌ 3-Hydroxy N-Desethylamiodarone Glucuronide (3-Hydroxy_MDEA_Glc) (M15) [periplasm]. 3-Hydroxy N-Desethylamiodarone Glucuronide (3-Hydroxy_MDEA_Glc) (M15) diffusion extracellular to periplasm, no gene assigned.
- 3-Hydroxy N-Desethylamiodarone Glucuronide (3-Hydroxy_MDEA_Glc) (M15) [periplasm] + H+ [periplasm] → 3-Hydroxy N-Desethylamiodarone Glucuronide (3-Hydroxy_MDEA_Glc) (M15) [cytosol] + H+ [cytosol]. Glucuronate transport in via proton symport 3-Hydroxy N-Desethylamiodarone Glucuronide (3-Hydroxy_MDEA_Glc) (M15), periplasmatic, no gene assigned.
- 3-Hydroxy N-Desethylamiodarone (3-Hydroxy_MDEA) (M8) [cytosol] → 3-Hydroxy N-Desethylamiodarone (3-Hydroxy_MDEA) (M8) [periplasm]. beta-glucuronidase reaction product export 3-Hydroxy N-Desethylamiodarone (3-Hydroxy_MDEA) (M8), periplasmatic, no gene assigned.
- 3-Hydroxy N-Desethylamiodarone (3-Hydroxy_MDEA) (M8) [extracellular space] ⇌ 3-Hydroxy N-Desethylamiodarone (3-Hydroxy_MDEA) (M8) [periplasm]. 3-Hydroxy N-Desethylamiodarone (3-Hydroxy_MDEA) (M8) diffusion extracellular to periplasm, no gene assigned.
- 3-Hydroxymorphinan O-Glucuronide [extracellular space] ⇌ 3-Hydroxymorphinan O-Glucuronide [periplasm]. 3-Hydroxymorphinan O-Glucuronide diffusion extracellular to periplasm, no gene assigned.
- 3-Hydroxymorphinan O-Glucuronide [periplasm] + H+ [periplasm] → 3-Hydroxymorphinan O-Glucuronide [cytosol] + H+ [cytosol]. Glucuronate transport in via proton symport 3-Hydroxymorphinan O-Glucuronide, periplasmatic, no gene assigned.
- 3-Hydroxymorphinan [cytosol] → 3-Hydroxymorphinan [periplasm]. beta-glucuronidase reaction product export 3-Hydroxymorphinan, periplasmatic, no gene assigned.
- 3-Hydroxymorphinan [extracellular space] ⇌ 3-Hydroxymorphinan [periplasm]. 3-Hydroxymorphinan diffusion extracellular to periplasm, no gene assigned.
- 4-Aminobutanoate [extracellular space] ⇌ 4-Aminobutanoate [periplasm]. 4-Aminobutanoate diffusion extracellular to periplasm, no gene assigned.
- 4-Aminobutanoate [periplasm] + H+ [periplasm] → 4-Aminobutanoate [cytosol] + H+ [cytosol]. 4-aminobutyrate reversible transport in via proton symport, irreversible, periplasmatic, no gene assigned.
- 4-Aminobutanoate [cytosol] + L-glutamate [periplasm] ⇌ 4-Aminobutanoate [periplasm] + L-glutamate [cytosol]. 4-aminobutyrate/glutamate antiport, periplasmatic, no gene assigned.
- 4-Aminobenzoate [extracellular space] ⇌ 4-Aminobenzoate [periplasm]. 4-Aminobenzoate diffusion extracellular to periplasm, no gene assigned.
- 4-Aminobenzoate [periplasm] + H+ [periplasm] → 4-Aminobenzoate [cytosol] + H+ [cytosol]. 4-aminobenzoic acid transport via proton symport, periplasmatic, no gene assigned.
- 4-Dehydroxytempol 1-O-Glucuronide [extracellular space] ⇌ 4-Dehydroxytempol 1-O-Glucuronide [periplasm]. 4-Dehydroxytempol 1-O-Glucuronide diffusion extracellular to periplasm, no gene assigned.
- 4-Dehydroxytempol 1-O-Glucuronide [periplasm] + H+ [periplasm] → 4-Dehydroxytempol 1-O-Glucuronide [cytosol] + H+ [cytosol]. Glucuronate transport in via proton symport 4-Dehydroxytempol 1-O-Glucuronide, periplasmatic, no gene assigned.
- 4-Dehydroxytempol [cytosol] → 4-Dehydroxytempol [periplasm]. beta-glucuronidase reaction product export 4-Dehydroxytempol, periplasmatic, no gene assigned.
- 4-Dehydroxytempol [extracellular space] ⇌ 4-Dehydroxytempol [periplasm]. 4-Dehydroxytempol diffusion extracellular to periplasm, no gene assigned.
- 4-OH-midazolam-glucuronide [extracellular space] ⇌ 4-OH-midazolam-glucuronide [periplasm]. 4-OH-midazolam-glucuronide diffusion extracellular to periplasm, no gene assigned.
- 4-OH-midazolam-glucuronide [periplasm] + H+ [periplasm] → 4-OH-midazolam-glucuronide [cytosol] + H+ [cytosol]. Glucuronate transport in via proton symport 4-OH-midazolam-glucuronide, periplasmatic, no gene assigned.
- 4-OH-midazolam [cytosol] → 4-OH-midazolam [periplasm]. beta-glucuronidase reaction product export 4-OH-midazolam, periplasmatic, no gene assigned.
- 4-OH-midazolam [extracellular space] ⇌ 4-OH-midazolam [periplasm]. 4-OH-midazolam diffusion extracellular to periplasm, no gene assigned.
- 4-Hydroxydiclofenac Glucuronide [extracellular space] ⇌ 4-Hydroxydiclofenac Glucuronide [periplasm]. 4-Hydroxydiclofenac Glucuronide diffusion extracellular to periplasm, no gene assigned.
- 4-Hydroxydiclofenac Glucuronide [periplasm] + H+ [periplasm] → 4-Hydroxydiclofenac Glucuronide [cytosol] + H+ [cytosol]. Glucuronate transport in via proton symport 4-Hydroxydiclofenac Glucuronide, periplasmatic, no gene assigned.
- 4-Hydroxydiclofenac [cytosol] → 4-Hydroxydiclofenac [periplasm]. beta-glucuronidase reaction product export 4-Hydroxydiclofenac, periplasmatic, no gene assigned.
- 4-Hydroxydiclofenac [extracellular space] ⇌ 4-Hydroxydiclofenac [periplasm]. 4-Hydroxydiclofenac diffusion extracellular to periplasm, no gene assigned.
- 4-Hydroxybenzyl Ketoprofen Glucuronide [extracellular space] ⇌ 4-Hydroxybenzyl Ketoprofen Glucuronide [periplasm]. 4-Hydroxybenzyl Ketoprofen Glucuronide diffusion extracellular to periplasm, no gene assigned.
- 4-Hydroxybenzyl Ketoprofen Glucuronide [periplasm] + H+ [periplasm] → 4-Hydroxybenzyl Ketoprofen Glucuronide [cytosol] + H+ [cytosol]. Glucuronate transport in via proton symport 4-Hydroxybenzyl Ketoprofen Glucuronide, periplasmatic, no gene assigned.
- 4-Hydroxybenzyl Ketoprofen [cytosol] → 4-Hydroxybenzyl Ketoprofen [periplasm]. beta-glucuronidase reaction product export 4-Hydroxybenzyl Ketoprofen, periplasmatic, no gene assigned.
- 4-Hydroxybenzyl Ketoprofen [extracellular space] ⇌ 4-Hydroxybenzyl Ketoprofen [periplasm]. 4-Hydroxybenzyl Ketoprofen diffusion extracellular to periplasm, no gene assigned.
- 4-Hydroxy Levamisole Glucuronide [extracellular space] ⇌ 4-Hydroxy Levamisole Glucuronide [periplasm]. 4-Hydroxy Levamisole Glucuronide diffusion extracellular to periplasm, no gene assigned.
- 4-Hydroxy Levamisole Glucuronide [periplasm] + H+ [periplasm] → 4-Hydroxy Levamisole Glucuronide [cytosol] + H+ [cytosol]. Glucuronate transport in via proton symport 4-Hydroxy Levamisole Glucuronide, periplasmatic, no gene assigned.
- 4-Hydroxy Levamisole (M1) [cytosol] → 4-Hydroxy Levamisole (M1) [periplasm]. beta-glucuronidase reaction product export 4-Hydroxy Levamisole (M1), periplasmatic, no gene assigned.
- 4-Hydroxy Levamisole (M1) [extracellular space] ⇌ 4-Hydroxy Levamisole (M1) [periplasm]. 4-Hydroxy Levamisole (M1) diffusion extracellular to periplasm, no gene assigned.
- 4-Hydroxymethamphetamine Glucuronide [extracellular space] ⇌ 4-Hydroxymethamphetamine Glucuronide [periplasm]. 4-Hydroxymethamphetamine Glucuronide diffusion extracellular to periplasm, no gene assigned.
- 4-Hydroxymethamphetamine Glucuronide [periplasm] + H+ [periplasm] → 4-Hydroxymethamphetamine Glucuronide [cytosol] + H+ [cytosol]. Glucuronate transport in via proton symport 4-Hydroxymethamphetamine Glucuronide, periplasmatic, no gene assigned.
- 4-Hydroxymethamphetamine [cytosol] → 4-Hydroxymethamphetamine [periplasm]. beta-glucuronidase reaction product export 4-Hydroxymethamphetamine, periplasmatic, no gene assigned.
- 4-Hydroxymethamphetamine [extracellular space] ⇌ 4-Hydroxymethamphetamine [periplasm]. 4-Hydroxymethamphetamine diffusion extracellular to periplasm, no gene assigned.
- 4-Hydroxypropranolol Glucuronide [extracellular space] ⇌ 4-Hydroxypropranolol Glucuronide [periplasm]. 4-Hydroxypropranolol Glucuronide diffusion extracellular to periplasm, no gene assigned.
- 4-Hydroxypropranolol Glucuronide [periplasm] + H+ [periplasm] → 4-Hydroxypropranolol Glucuronide [cytosol] + H+ [cytosol]. Glucuronate transport in via proton symport 4-Hydroxypropranolol Glucuronide, periplasmatic, no gene assigned.
- 4-Hydroxypropanolol [cytosol] → 4-Hydroxypropanolol [periplasm]. beta-glucuronidase reaction product export 4-Hydroxypropanolol, periplasmatic, no gene assigned.
- 4-Hydroxypropanolol [extracellular space] ⇌ 4-Hydroxypropanolol [periplasm]. 4-Hydroxypropanolol diffusion extracellular to periplasm, no gene assigned.
- 4-Hydroxy Triazolam Glucuronide [extracellular space] ⇌ 4-Hydroxy Triazolam Glucuronide [periplasm]. 4-Hydroxy Triazolam Glucuronide diffusion extracellular to periplasm, no gene assigned.
- 4-Hydroxy Triazolam Glucuronide [periplasm] + H+ [periplasm] → 4-Hydroxy Triazolam Glucuronide [cytosol] + H+ [cytosol]. Glucuronate transport in via proton symport 4-Hydroxy Triazolam Glucuronide, periplasmatic, no gene assigned.
- 4-Hydroxytriazolam [cytosol] → 4-Hydroxytriazolam [periplasm]. beta-glucuronidase reaction product export 4-Hydroxytriazolam, periplasmatic, no gene assigned.
- 4-Hydroxytriazolam [extracellular space] ⇌ 4-Hydroxytriazolam [periplasm]. 4-Hydroxytriazolam diffusion extracellular to periplasm, no gene assigned.
- 4-Hydroxyvoriconazole Glucuronide [extracellular space] ⇌ 4-Hydroxyvoriconazole Glucuronide [periplasm]. 4-Hydroxyvoriconazole Glucuronide diffusion extracellular to periplasm, no gene assigned.
- 4-Hydroxyvoriconazole Glucuronide [periplasm] + H+ [periplasm] → 4-Hydroxyvoriconazole Glucuronide [cytosol] + H+ [cytosol]. Glucuronate transport in via proton symport 4-Hydroxyvoriconazole Glucuronide, periplasmatic, no gene assigned.
- 4-Hydroxyvoriconazole [cytosol] → 4-Hydroxyvoriconazole [periplasm]. beta-glucuronidase reaction product export 4-Hydroxyvoriconazole, periplasmatic, no gene assigned.
- 4-Hydroxyvoriconazole [extracellular space] ⇌ 4-Hydroxyvoriconazole [periplasm]. 4-Hydroxyvoriconazole diffusion extracellular to periplasm, no gene assigned.
- 5-Aminosalicylic Acid (Mesalamine) [extracellular space] ⇌ 5-Aminosalicylic Acid (Mesalamine) [periplasm]. 5-aminosalicylic acid (Mesalamine) diffusion extracellular to periplasm, no gene assigned.
- 5-Aminosalicylic Acid (Mesalamine) [periplasm] ⇌ 5-Aminosalicylic Acid (Mesalamine) [cytosol]. 5-aminosalicylic acid permease, periplasmatic, no gene assigned.
- 5-Fluorouracil [extracellular space] ⇌ 5-Fluorouracil [periplasm]. 5-Fluorouracil diffusion extracellular to periplasm, no gene assigned.
- 5-Fluorouracil [periplasm] ⇌ 5-Fluorouracil [cytosol]. 5-Fluorouracil transport via Faciliated Diffusion, periplasmatic, no gene assigned.
- 5-Methyltetrahydrofolate [extracellular space] ⇌ 5-Methyltetrahydrofolate [periplasm]. 5-Methyltetrahydrofolate diffusion extracellular to periplasm, no gene assigned.
- 5-hydroxy-fluvastatin-glucuronide [extracellular space] ⇌ 5-hydroxy-fluvastatin-glucuronide [periplasm]. 5-hydroxy-fluvastatin-glucuronide diffusion extracellular to periplasm, no gene assigned.
- 5-hydroxy-fluvastatin-glucuronide [periplasm] + H+ [periplasm] → 5-hydroxy-fluvastatin-glucuronide [cytosol] + H+ [cytosol]. Glucuronate transport in via proton symport 5-hydroxy-fluvastatin-glucuronide, periplasmatic, no gene assigned.
- 5-hydroxy-fluvastatin [cytosol] → 5-hydroxy-fluvastatin [periplasm]. beta-glucuronidase reaction product export 5-hydroxy-fluvastatin, periplasmatic, no gene assigned.
- 5-hydroxy-fluvastatin [extracellular space] ⇌ 5-hydroxy-fluvastatin [periplasm]. 5-hydroxy-fluvastatin diffusion extracellular to periplasm, no gene assigned.
- 5-Hydroxy-Sulfapyridine-O-Glucuronide [extracellular space] ⇌ 5-Hydroxy-Sulfapyridine-O-Glucuronide [periplasm]. 5-Hydroxy-Sulfapyridine-O-Glucuronide diffusion extracellular to periplasm, no gene assigned.
- 5-Hydroxy-Sulfapyridine-O-Glucuronide [periplasm] + H+ [periplasm] → 5-Hydroxy-Sulfapyridine-O-Glucuronide [cytosol] + H+ [cytosol]. Glucuronate transport in via proton symport 5-Hydroxy-Sulfapyridine-O-Glucuronide, periplasmatic, no gene assigned.
- 5-Hydroxy-Sulfapyridine [cytosol] → 5-Hydroxy-Sulfapyridine [periplasm]. beta-glucuronidase reaction product export 5-Hydroxy-Sulfapyridine, periplasmatic, no gene assigned.
- 5-Hydroxy-Sulfapyridine [extracellular space] ⇌ 5-Hydroxy-Sulfapyridine [periplasm]. 5-Hydroxy-Sulfapyridine diffusion extracellular to periplasm, no gene assigned.
- 6-beta-OH-gliclazide-glucuronide [extracellular space] ⇌ 6-beta-OH-gliclazide-glucuronide [periplasm]. 6-beta-OH-gliclazide-glucuronide diffusion extracellular to periplasm, no gene assigned.
- 6-beta-OH-gliclazide-glucuronide [periplasm] + H+ [periplasm] → 6-beta-OH-gliclazide-glucuronide [cytosol] + H+ [cytosol]. Glucuronate transport in via proton symport 6-beta-OH-gliclazide-glucuronide, periplasmatic, no gene assigned.
- 6-beta-OH-gliclazide [cytosol] → 6-beta-OH-gliclazide [periplasm]. beta-glucuronidase reaction product export 6-beta-OH-gliclazide, periplasmatic, no gene assigned.
- 6-beta-OH-gliclazide [extracellular space] ⇌ 6-beta-OH-gliclazide [periplasm]. 6-beta-OH-gliclazide diffusion extracellular to periplasm, no gene assigned.
- 6-hydroxy-fluvastatin-glucuronide [extracellular space] ⇌ 6-hydroxy-fluvastatin-glucuronide [periplasm]. 6-hydroxy-fluvastatin-glucuronide diffusion extracellular to periplasm, no gene assigned.
- 6-hydroxy-fluvastatin-glucuronide [periplasm] + H+ [periplasm] → 6-hydroxy-fluvastatin-glucuronide [cytosol] + H+ [cytosol]. Glucuronate transport in via proton symport 6-hydroxy-fluvastatin-glucuronide, periplasmatic, no gene assigned.
- 6-hydroxy-fluvastatin [cytosol] → 6-hydroxy-fluvastatin [periplasm]. beta-glucuronidase reaction product export 6-hydroxy-fluvastatin, periplasmatic, no gene assigned.
- 6-hydroxy-fluvastatin [extracellular space] ⇌ 6-hydroxy-fluvastatin [periplasm]. 6-hydroxy-fluvastatin diffusion extracellular to periplasm, no gene assigned.
- 7-beta-OH-gliclazide-glucuronide [extracellular space] ⇌ 7-beta-OH-gliclazide-glucuronide [periplasm]. 7-beta-OH-gliclazide-glucuronide diffusion extracellular to periplasm, no gene assigned.
- 7-beta-OH-gliclazide-glucuronide [periplasm] + H+ [periplasm] → 7-beta-OH-gliclazide-glucuronide [cytosol] + H+ [cytosol]. Glucuronate transport in via proton symport (in),7-beta-OH-gliclazide-glucuronide, periplasmatic, no gene assigned.
- 7-beta-OH-gliclazide [cytosol] → 7-beta-OH-gliclazide [periplasm]. beta-glucuronidase reaction product export,7-beta-OH-gliclazide, periplasmatic, no gene assigned.
- 7-beta-OH-gliclazide [extracellular space] ⇌ 7-beta-OH-gliclazide [periplasm]. 7-beta-OH-gliclazide diffusion extracellular to periplasm, no gene assigned.
- 7-Dehydrochenodeoxycholate [extracellular space] ⇌ 7-Dehydrochenodeoxycholate [periplasm]. 7-Dehydrochenodeoxycholate diffusion extracellular to periplasm, no gene assigned.
- 3alpha,12alpha-Dihydroxy-7-oxo-5beta-cholanate [extracellular space] ⇌ 3alpha,12alpha-Dihydroxy-7-oxo-5beta-cholanate [periplasm]. 3alpha,12alpha-Dihydroxy-7-oxo-5beta-cholanate diffusion extracellular to periplasm, no gene assigned.
- 3alpha,12alpha-Dihydroxy-7-oxo-5beta-cholanate [periplasm] + H+ [periplasm] ⇌ 3alpha,12alpha-Dihydroxy-7-oxo-5beta-cholanate [cytosol] + H+ [cytosol]. Bile acid transport, 7-Dehydrocholate, periplasmatic, no gene assigned.
- 7-hydroxy-Efavirenz Glucuronide [extracellular space] ⇌ 7-hydroxy-Efavirenz Glucuronide [periplasm]. 7-hydroxy-Efavirenz Glucuronide diffusion extracellular to periplasm, no gene assigned.
- 7-hydroxy-Efavirenz Glucuronide [periplasm] + H+ [periplasm] → 7-hydroxy-Efavirenz Glucuronide [cytosol] + H+ [cytosol]. Glucuronate transport in via proton symport 7-hydroxy-Efavirenz Glucuronide, periplasmatic, no gene assigned.
- 7-hydroxy-Efavirenz [cytosol] → 7-hydroxy-Efavirenz [periplasm]. beta-glucuronidase reaction product export 7-hydroxy-Efavirenz, periplasmatic, no gene assigned.
- 7-hydroxy-Efavirenz [extracellular space] ⇌ 7-hydroxy-Efavirenz [periplasm]. 7-hydroxy-Efavirenz diffusion extracellular to periplasm, no gene assigned.
- 8,14-Dihydroxyefavirenz Glucuronide [extracellular space] ⇌ 8,14-Dihydroxyefavirenz Glucuronide [periplasm]. 8,14-Dihydroxyefavirenz Glucuronide diffusion extracellular to periplasm, no gene assigned.
- 8,14-Dihydroxyefavirenz Glucuronide [periplasm] + H+ [periplasm] → 8,14-Dihydroxyefavirenz Glucuronide [cytosol] + H+ [cytosol]. Glucuronate transport in via proton symport 8 14-Dihydroxyefavirenz Glucuronide, periplasmatic, no gene assigned.
- 8,14-Dihydroxyefavirenz [cytosol] → 8,14-Dihydroxyefavirenz [periplasm]. beta-glucuronidase reaction product export 8 14-Dihydroxyefavirenz, periplasmatic, no gene assigned.
- 8,14-Dihydroxyefavirenz [extracellular space] ⇌ 8,14-Dihydroxyefavirenz [periplasm]. 8,14-Dihydroxyefavirenz diffusion extracellular to periplasm, no gene assigned.
- 8-hydroxy-Efavirenz Glucuronide [extracellular space] ⇌ 8-hydroxy-Efavirenz Glucuronide [periplasm]. 8-hydroxy-Efavirenz Glucuronide diffusion extracellular to periplasm, no gene assigned.
- 8-hydroxy-Efavirenz Glucuronide [periplasm] + H+ [periplasm] → 8-hydroxy-Efavirenz Glucuronide [cytosol] + H+ [cytosol]. Glucuronate transport in via proton symport 8-hydroxy-Efavirenz Glucuronide, periplasmatic, no gene assigned.
- 8-hydroxy-Efavirenz [cytosol] → 8-hydroxy-Efavirenz [periplasm]. beta-glucuronidase reaction product export 8-hydroxy-Efavirenz, periplasmatic, no gene assigned.
- 8-hydroxy-Efavirenz [extracellular space] ⇌ 8-hydroxy-Efavirenz [periplasm]. 8-hydroxy-Efavirenz diffusion extracellular to periplasm, no gene assigned.
- N-Acetyl-5-Aminosalicylic Acid [cytosol] ⇌ N-Acetyl-5-Aminosalicylic Acid [periplasm]. N-Acetyl-5-Aminosalicylic Acid permease, periplasmatic, no gene assigned.
- N-Acetyl-5-Aminosalicylic Acid [extracellular space] ⇌ N-Acetyl-5-Aminosalicylic Acid [periplasm]. N-Acetyl-5-Aminosalicylic Acid diffusion extracellular to periplasm, no gene assigned.
- Acetoacetate [extracellular space] ⇌ Acetoacetate [periplasm]. acetoacetate diffusion extracellular to periplasm, no gene assigned.
- Acetoacetate [periplasm] + H+ [periplasm] ⇌ Acetoacetate [cytosol] + H+ [cytosol]. Acetoacetate Transport via Proton Symport, periplasmatic, no gene assigned.
- Acetaldehyde [extracellular space] ⇌ Acetaldehyde [periplasm]. acetaldehyde diffusion extracellular to periplasm, no gene assigned.
- Acetaldehyde [periplasm] ⇌ Acetaldehyde [cytosol]. Acetaldehyde Reversible Transport, periplasmatic, no gene assigned.
- N-acetyl-D-glucosamine [extracellular space] ⇌ N-acetyl-D-glucosamine [periplasm]. N-acetyl-D-glucosamine diffusion extracellular to periplasm, no gene assigned.
- N-acetyl-D-glucosamine [periplasm] + Phosphoenolpyruvate [cytosol] → N-acetyl-D-glucosamine 6-phosphate(2-) [cytosol] + Pyruvate [cytosol]. N-Acetyl-D-glucosamine transport via PEP:Pyr PTS, periplasmatic, no gene assigned.
- N-Acetylisoniazid [cytosol] ⇌ N-Acetylisoniazid [periplasm]. N-Acetylisoniazid permease, periplasmatic, no gene assigned.
- N-Acetylisoniazid [extracellular space] ⇌ N-Acetylisoniazid [periplasm]. N-Acetylisoniazid diffusion extracellular to periplasm, no gene assigned.
- Acetaminophen glucuronide [extracellular space] ⇌ Acetaminophen glucuronide [periplasm]. Acetaminophen glucuronide diffusion extracellular to periplasm, no gene assigned.
- Acetaminophen glucuronide [periplasm] + H+ [periplasm] → Acetaminophen glucuronide [cytosol] + H+ [cytosol]. Glucuronate transport in via proton symport Acetaminophen glucuronide, periplasmatic, no gene assigned.
- Acetaminophen Glucuronide [extracellular space] ⇌ Acetaminophen Glucuronide [periplasm]. Acetaminophen Glucuronide diffusion extracellular to periplasm, no gene assigned.
- Acetaminophen Glucuronide [periplasm] + H+ [periplasm] → Acetaminophen Glucuronide [cytosol] + H+ [cytosol]. Glucuronate transport in via proton symport Acetaminophen Glucuronide, periplasmatic, no gene assigned.
- acetaminophen/ paracetamol [cytosol] → acetaminophen/ paracetamol [periplasm]. beta-glucuronidase reaction product export Acetaminophen, periplasmatic, no gene assigned.
- acetaminophen/ paracetamol [extracellular space] ⇌ acetaminophen/ paracetamol [periplasm]. acetaminophen/ paracetamol diffusion extracellular to periplasm, no gene assigned.
- Acetyl 4-Aminobenzoylglycine Glucuronide [extracellular space] ⇌ Acetyl 4-Aminobenzoylglycine Glucuronide [periplasm]. Acetyl 4-Aminobenzoylglycine Glucuronide diffusion extracellular to periplasm, no gene assigned.
- Acetyl 4-Aminobenzoylglycine Glucuronide [periplasm] + H+ [periplasm] → Acetyl 4-Aminobenzoylglycine Glucuronide [cytosol] + H+ [cytosol]. Glucuronate transport in via proton symport Acetyl 4-Aminobenzoylglycine Glucuronide, periplasmatic, no gene assigned.
- Acetyl 4-Aminobenzoylglycine [cytosol] → Acetyl 4-Aminobenzoylglycine [periplasm]. beta-glucuronidase reaction product export Acetyl 4-Aminobenzoylglycine, periplasmatic, no gene assigned.
- Acetyl 4-Aminobenzoylglycine [extracellular space] ⇌ Acetyl 4-Aminobenzoylglycine [periplasm]. Acetyl 4-Aminobenzoylglycine diffusion extracellular to periplasm, no gene assigned.
- Acetate [extracellular space] ⇌ Acetate [periplasm]. acetate diffusion extracellular to periplasm, no gene assigned.
- Acetate [periplasm] ⇌ Acetate [cytosol]. acetate transporter, periplasmatic, no gene assigned.
- Adenosine [extracellular space] ⇌ Adenosine [periplasm]. Adenosine diffusion extracellular to periplasm, no gene assigned.
- Adenosine [periplasm] + H+ [periplasm] ⇌ Adenosine [cytosol] + H+ [cytosol]. Adenosine Transport Cnt3, periplasmatic, no gene assigned.
- Adenosylcobalamin [extracellular space] ⇌ Adenosylcobalamin [periplasm]. Adenosylcobalamin diffusion extracellular to periplasm, no gene assigned.
- Adenosylcobalamin [periplasm] + ATP [cytosol] + H2O [cytosol] → Adenosylcobalamin [cytosol] + ADP [cytosol] + H+ [cytosol] + phosphate [cytosol]. Adenosylcobalamin transport via ABC system, periplasmatic, no gene assigned.
- Adenosylcobalamin [cytosol] → Adenosylcobalamin [periplasm]. Release of B12 by SIMPle Diffusion, periplasmatic, no gene assigned.
- 2-Oxoglutarate [extracellular space] ⇌ 2-Oxoglutarate [periplasm]. 2-Oxoglutarate diffusion extracellular to periplasm, no gene assigned.
- 2-Oxoglutarate [periplasm] + H+ [periplasm] ⇌ 2-Oxoglutarate [cytosol] + H+ [cytosol]. 2-oxoglutarate reversible transport via symport, periplasmatic, no gene assigned.
- L-alanyl-L-aspartate [extracellular space] ⇌ L-alanyl-L-aspartate [periplasm]. L-alanyl-L-aspartate diffusion extracellular to periplasm, no gene assigned.

Subsystem: Transport, periplasmatic